One subsystem of Path2Models BMID000000140376, a genome-scale metabolic model of Rickettsia rickettsii str. Arizona: 2 reactions and 1 gene.
The model assigns no subsystems; reactions are grouped by the KEGG pathway of their KEGG reaction, so a group may be only a fragment of its pathway. Arrows are two-way because the pipeline did not curate directions.

1. L-Phenylalanine:2-oxoglutarate aminotransferase, EC 2.6.1.1, 2.6.1.24, 2.6.1.42, 2.6.1.5, 2.6.1.57, 2.6.1.58, 2.6.1.60, 2.6.1.7, 2.6.1.9
   2-oxoglutarate + L-phenylalanine <=> keto-phenylpyruvate + L-glutamate  (intracellular)
   Genes: RPO_00695

2. L-phenylalanine:pyruvate aminotransferase, EC 2.6.1.58
   pyruvate + L-phenylalanine <=> keto-phenylpyruvate + L-alanine zwitterion  (intracellular)
   Genes: RPO_00695

Subsystem: Tropane, piperidine and pyridine alkaloid biosynthesis